De Novo Triacylglycerol Biosynthesis TG(22:0/i-15:0/i-18:0) (SMP0036589, PW037491)

Organism: Homo sapiens
Category: Metabolic

Summary:
A triglyceride (TG, triacylglycerol, TAG, or triacylglyceride) is an ester derived from glycerol and three fatty acids. Triglycerides are the main constituents of body fat in humans and other animals, as well as vegetable fat. They are also present in the blood to enable the bidirectional transference of adipose fat and blood glucose from the liver, and are a major component of human skin oils. (Wikipedia) De novo biosynthesis of triglycerides is also known as the phosphatidic acid pathway, and it is mainly associated with the liver and adipose tissue. All membrane-localized enzymes are coloured dark green in the image. First, dihydroxyacetone phosphate (or glycerone phosphate) from glycolysis is used by the cytosolic enzyme glycerol-3-phosphate dehydrogenase [NAD(+)] to synthesize sn-glycerol 3-phosphate. Second, the mitochondrial outer membrane enzyme glycerol-3-phosphate acyltransferase esterifies an acyl-group to the sn-1 position of sn-glycerol 3-phosphate to form 1-acyl-sn-glycerol 3-phosphate (lysophosphatidic acid or LPA). The next three steps are localized to the endoplasmic reticulum membrane. The enzyme 1-acyl-sn-glycerol-3-phosphate acyltransferase converts LPA into phosphatidic acid (1,2-diacyl-sn-glycerol 3-phosphate) by esterifying an acyl-group to the sn-2 position of the glycerol backbone. Next, magnesium-dependent phosphatidate phosphatase catalyzes the conversion of phosphatidic acid into diacylglycerol. Last, the enzyme diacylglycerol O-acyltransferase synthesizes triacylglycerol from diacylglycerol and a fatty acyl-CoA.

Steps:
1. NADH + Dihydroxyacetone phosphate + Hydrogen Ion => NAD + Glycerol 3-phosphate; catalyst: Glycerol-3-phosphate dehydrogenase [NAD(+)], cytoplasmic (GPD1)
2. Docosanoyl-CoA + Glycerol 3-phosphate => Coenzyme A + LPA(22:0/0:0); catalyst: Glycerol-3-phosphate acyltransferase 1, mitochondrial (GPAM)
3. Isopentadecanoyl-CoA + LPA(22:0/0:0) => Coenzyme A + PA(22:0/i-15:0); catalyst: 1-acyl-sn-glycerol-3-phosphate acyltransferase alpha (AGPAT1)
4. PA(22:0/i-15:0) + Water => DG(22:0/i-15:0/0:0) + Phosphate; catalyst: Phosphatidate phosphatase LPIN1 (LPIN1)
5. Isooctadecanoyl-CoA + DG(22:0/i-15:0/0:0) => TG(22:0/i-15:0/i-18:0) + Coenzyme A; catalyst: Diacylglycerol O-acyltransferase 1 (DGAT1)

Linked pathways:
Glycolysis via Dihydroxyacetone phosphate

Proteins:
Glycerol-3-phosphate acyltransferase 1, mitochondrial (GPAM, Q9HCL2); Glycerol-3-phosphate dehydrogenase [NAD(+)], cytoplasmic (GPD1, P21695); 1-acyl-sn-glycerol-3-phosphate acyltransferase alpha (AGPAT1, Q99943); Diacylglycerol O-acyltransferase 1 (DGAT1, O75907); Phosphatidate phosphatase LPIN1 (LPIN1, Q14693)

Metabolites:
Coenzyme A; DG(22:0/i-15:0/0:0); Dihydroxyacetone phosphate; Docosanoyl-CoA; Glycerol 3-phosphate; Hydrogen Ion; Isooctadecanoyl-CoA; Isopentadecanoyl-CoA; LPA(22:0/0:0); NAD; NADH; PA(22:0/i-15:0); Phosphate; TG(22:0/i-15:0/i-18:0); Water

References:
PMID 18238778, PMID 21873652, PMID 16214399, PMID 8944226, PMID 24549054, PMID 7772607, PMID 14702039, PMID 17974005